Path2Models BMID000000141673: Galactose metabolism
Organism: Brucella abortus A13334
9 reactions and 9 genes.
The model assigns no subsystems; reactions are grouped by the KEGG pathway of their KEGG reaction, so a group may be only a fragment of its pathway. Arrows are two-way because the pipeline did not curate directions.

1. alpha-D-Glucose 1-phosphate 1,6-phosphomutase, EC 5.4.2.10, 5.4.2.2, 5.4.2.5, 5.4.2.6, 5.4.2.8
   alpha-D-glucose 6-phosphate(2-) <=> alpha-D-glucose 1-phosphate(2-)  (intracellular)
   Genes: BAA13334_I00383

2. UTP:alpha-D-glucose-1-phosphate uridylyltransferase, EC 2.7.7.9
   H(+) + diphosphate(3-) + UDP-D-glucose(2-) <=> H(+) + UTP (3-) + alpha-D-glucose 1-phosphate(2-)  (intracellular)
   Genes: BAA13334_II00321

3. ATP:alpha-D-glucose 6-phosphotransferase, EC 2.7.1.1, 2.7.1.2
   H(+) + alpha-D-glucose 6-phosphate(2-) + ADP <=> ATP + alpha-D-glucose  (intracellular)
   Genes: BAA13334_II01788

4. alpha-D-Glucose 6-phosphate phosphohydrolase, EC 3.1.3.9
   H2O + alpha-D-glucose 6-phosphate(2-) <=> phosphate + alpha-D-glucose  (intracellular)
   Genes: BAA13334_II01788

5. 2-dehydro-3-deoxy-D-galactonate-6-phosphate D-glyceraldehyde-3-phosphate-lyase (pyruvate-forming), EC 4.1.2.21
   pyruvate + D-glyceraldehyde 3-phosphate <=> 6-phosphonato-2-dehydro-3-deoxy-D-galactate(3-)  (intracellular)
   Genes: BAA13334_II00694

6. ATP:2-dehydro-3-deoxy-galactonokinase, EC 2.7.1.58
   H(+) + ADP + 6-phosphonato-2-dehydro-3-deoxy-D-galactate(3-) <=> 2-dehydro-3-deoxy-D-galactonate + ATP  (intracellular)
   Genes: BAA13334_II00693

7. UDP-glucose 4-epimerase, EC 5.1.3.2
   UDP-D-glucose(2-) <=> UDP-alpha-D-galactose  (intracellular)
   Genes: BAA13334_I02275 or BAA13334_I02820 or BAA13334_II01314

8. D-Galactose:NAD+ 1-oxidoreductase, EC 1.1.1.48
   H(+) + NADH(2-) + D-galactono-1,4-lactone <=> NAD(+) + D-galactopyranose  (intracellular)
   Genes: BAA13334_II00689

9. D-Galactose:NADP+ 1-oxidoreductase, EC 1.1.1.120, 1.1.1.48
   H(+) + D-galactono-1,4-lactone + NADPH <=> NADP(+) + D-galactopyranose  (intracellular)
   Genes: BAA13334_II00689

Genes: BAA13334_I00383, BAA13334_II01788, BAA13334_II00321, BAA13334_II00694, BAA13334_I02275, BAA13334_I02820, BAA13334_II01314, BAA13334_II00693, BAA13334_II00689